EMBL GEMs Bacteroides barnesiae DSM 18169 JCM 13652: Vitamins and Cofactor Biosynthesis
Organism: Bacteroides barnesiae DSM 18169 JCM 13652
4 reactions and 2 genes.
The model file names no subsystems; reactions are grouped by the subsystem or pathway that their identifiers have in BiGG, VMH, KEGG or MetaCyc, so a group may be only a fragment of its pathway.

1. Hydroxymethylpyrimidine kinase (CTP)
   4-Amino-5-hydroxymethyl-2-methylpyrimidine + CTP => 4-Amino-2-methyl-5-phosphomethylpyrimidine + CDP + H+  (cytosol)
   Genes: thiD [WP_025892157_1]

2. Hydroxymethylpyrimidine kinase (UTP)
   4-Amino-5-hydroxymethyl-2-methylpyrimidine + UTP => 4-Amino-2-methyl-5-phosphomethylpyrimidine + H+ + UDP  (cytosol)
   Genes: thiD [WP_025892157_1]

3. Hydroxymethylpyrimidine kinase (GTP)
   4-Amino-5-hydroxymethyl-2-methylpyrimidine + GTP => 4-Amino-2-methyl-5-phosphomethylpyrimidine + GDP + H+  (cytosol)
   Genes: thiD [WP_025892157_1]

4. Phosphopantothenate-cysteine ligase, EC 6.3.2.5
   D-4'-Phosphopantothenate + CTP + L-Cysteine => N-((R)-4-Phosphopantothenoyl)-L-cysteine + CDP + H+ + Phosphate  (cytosol)
   Genes: coaBC [WP_018709892_1]

Genes: thiD, coaBC